Cardiolipin Biosynthesis CL(14:0/i-15:0/i-19:0/23:0) (SMP0203540)

Organism: Homo sapiens
Category: Metabolite Pathway / Metabolic

Summary:
Cardiolipin (CL) is an important component of the inner mitochondrial membrane where it constitutes about 20% of the total lipid composition. It is essential for the optimal function of numerous enzymes that are involved in mitochondrial energy metabolism (Wikipedia). Cardiolipin biosynthesis occurs mainly in the mitochondria, but there also exists an alternative synthesis route for CDP-diacylglycerol that takes place in the endoplasmic reticulum. This second route may supplement this pathway. All membrane-localized enzymes are coloured dark green in the image. First, dihydroxyacetone phosphate (or glycerone phosphate) from glycolysis is used by the cytosolic enzyme glycerol-3-phosphate dehydrogenase [NAD(+)] to synthesize sn-glycerol 3-phosphate. Second, the mitochondrial outer membrane enzyme glycerol-3-phosphate acyltransferase esterifies an acyl-group to the sn-1 position of sn-glycerol 3-phosphate to form 1-acyl-sn-glycerol 3-phosphate (lysophosphatidic acid or LPA). Third, the enzyme 1-acyl-sn-glycerol-3-phosphate acyltransferase converts LPA into phosphatidic acid (PA or 1,2-diacyl-sn-glycerol 3-phosphate) by esterifying an acyl-group to the sn-2 position of the glycerol backbone. PA is then transferred to the inner mitochondrial membrane to continue cardiolipin synthesis. Fourth, magnesium-dependent phosphatidate cytidylyltransferase catalyzes the conversion of PA into CDP-diacylglycerol. Fifth, CDP-diacylglycerol--glycerol-3-phosphate 3-phosphatidyltransferase synthesizes phosphatidylglycerophosphate (PGP). Sixth, phosphatidylglycerophosphatase and protein-tyrosine phosphatase dephosphorylates PGP to form phosphatidylglycerol (PG). Last, cardiolipin synthase catalyzes the synthesis of cardiolipin by transferring a phosphatidyl group from a second CDP-diacylglycerol to PG. It requires a divalent metal cation cofactor.

References:
PMID 16678169, PMID 21173190, PMID 22409430, PMID 18238778, PMID 16460752, PMID 24549054, PMID 7772607, PMID 14702039, PMID 17974005